Pathway: Citrate cycle (TCA cycle) - Arthrobacter sp. Hiyo8
KEGG pathway arh00020
Organism: Arthrobacter sp. Hiyo8 (Prokaryotes > Bacteria > Actinomycetota > Arthrobacter)
Projected from a reference pathway through KEGG orthologs, so not all of it need apply to this organism.
Class: Metabolism > Carbohydrate metabolism

Citrate cycle, first carbon oxidation, oxaloacetate => 2-oxoglutarate (module M00010, complete in this genome)
1) Oxaloacetate + Acetyl-CoA <=> Citrate. Citrate + CoA <=> Acetyl-CoA + H2O + Oxaloacetate (R00351, EC 2.3.3.1, 2.3.3.5). Catalysed by citrate synthase: AHiyo8_53260; 2-methylcitrate synthase: AHiyo8_12590.
2) Citrate <=> Isocitrate. Citrate <=> cis-Aconitate + H2O (R01325, EC 4.2.1.3). Catalysed by aconitate hydratase A / 2-methylisocitrate dehydratase: AHiyo8_10730, AHiyo8_10740. Then: Isocitrate <=> cis-Aconitate + H2O (R01900, EC 4.2.1.3). Catalysed by aconitate hydratase A / 2-methylisocitrate dehydratase: AHiyo8_10730, AHiyo8_10740. Alternatively: Citrate <=> Isocitrate (R01324, EC 4.2.1.3). Catalysed by aconitate hydratase A / 2-methylisocitrate dehydratase: AHiyo8_10730, AHiyo8_10740.
3) Isocitrate => 2-Oxoglutarate. Isocitrate + NADP+ <=> Oxalosuccinate + NADPH + H+ (R01899, EC 1.1.1.42). Catalysed by isocitrate dehydrogenase: AHiyo8_18940. Then: Oxalosuccinate <=> 2-Oxoglutarate + CO2 (R00268, EC 1.1.1.42). Catalysed by isocitrate dehydrogenase: AHiyo8_18940. Alternatively: Isocitrate + NADP+ <=> 2-Oxoglutarate + CO2 + NADPH + H+ (R00267, EC 1.1.1.42). Catalysed by isocitrate dehydrogenase: AHiyo8_18940.

Pyruvate oxidation, pyruvate => acetyl-CoA (module M00307, complete in this genome)
1) Pyruvate + Thiamin diphosphate => 2-(alpha-Hydroxyethyl)thiamine diphosphate. Pyruvate + Thiamin diphosphate <=> 2-(alpha-Hydroxyethyl)thiamine diphosphate + CO2 (R00014, EC 1.2.4.1). Catalysed by pyruvate dehydrogenase E1 component: AHiyo8_59680.
2) 2-(alpha-Hydroxyethyl)thiamine diphosphate + Enzyme N6-(lipoyl)lysine <=> [Dihydrolipoyllysine-residue acetyltransferase] S-acetyldihydrolipoyllysine + Thiamin diphosphate (R03270, EC 1.2.4.1). Catalysed by pyruvate dehydrogenase E1 component: AHiyo8_59680.
3) [Dihydrolipoyllysine-residue acetyltransferase] S-acetyldihydrolipoyllysine <=> Acetyl-CoA + Enzyme N6-(dihydrolipoyl)lysine. Acetyl-CoA + Enzyme N6-(dihydrolipoyl)lysine <=> CoA + [Dihydrolipoyllysine-residue acetyltransferase] S-acetyldihydrolipoyllysine (R02569, EC 2.3.1.12). Catalysed by pyruvate dehydrogenase E2 component (dihydrolipoyllysine-residue acetyltransferase): AHiyo8_11310.
- Alternative to steps 1-3: Pyruvate => Acetyl-CoA. Pyruvate + CoA + NAD+ <=> Acetyl-CoA + CO2 + NADH + H+ (R00209, EC 1.2.1.104). Catalysed by pyruvate dehydrogenase E1 component: AHiyo8_59680; dihydrolipoyl dehydrogenase: AHiyo8_11290; pyruvate dehydrogenase E2 component (dihydrolipoyllysine-residue acetyltransferase): AHiyo8_11310.
4) Enzyme N6-(dihydrolipoyl)lysine <=> Enzyme N6-(lipoyl)lysine. Enzyme N6-(dihydrolipoyl)lysine + NAD+ <=> Enzyme N6-(lipoyl)lysine + NADH + H+ (R07618, EC 1.8.1.4). Catalysed by dihydrolipoyl dehydrogenase: AHiyo8_11290.

Citrate cycle (TCA cycle, Krebs cycle) (module M00009, partly present)
1) Acetyl-CoA + Oxaloacetate <=> Citrate. Reaction R00351 (AHiyo8_53260, AHiyo8_12590), as in step 1 of module M00010.
2) Citrate <=> Isocitrate. Reaction R01325 (AHiyo8_10730, AHiyo8_10740), as in step 2 of module M00010. Then: Reaction R01900 (AHiyo8_10730, AHiyo8_10740), as in step 2 of module M00010. Alternatively: Reaction R01324 (AHiyo8_10730, AHiyo8_10740), as in step 2 of module M00010.
3) Isocitrate => 2-Oxoglutarate. Reaction R01899 (AHiyo8_18940), as in step 3 of module M00010. Then: Reaction R00268 (AHiyo8_18940), as in step 3 of module M00010. Alternatively: Reaction R00267 (AHiyo8_18940), as in step 3 of module M00010.
4) 2-Oxoglutarate + Enzyme N6-(lipoyl)lysine => [Dihydrolipoyllysine-residue succinyltransferase] S-succinyldihydrolipoyllysine. 2-Oxoglutarate + Thiamin diphosphate <=> 3-Carboxy-1-hydroxypropyl-ThPP + CO2 (R00621, EC 1.2.4.2). Catalysed by 2-oxoglutarate dehydrogenase E1 component: AHiyo8_56010. Then: 3-Carboxy-1-hydroxypropyl-ThPP + Enzyme N6-(lipoyl)lysine <=> [Dihydrolipoyllysine-residue succinyltransferase] S-succinyldihydrolipoyllysine + Thiamin diphosphate (R03316, EC 1.2.4.2). Catalysed by 2-oxoglutarate dehydrogenase E1 component: AHiyo8_56010. Alternatively: 2-Oxoglutarate + Enzyme N6-(lipoyl)lysine <=> [Dihydrolipoyllysine-residue succinyltransferase] S-succinyldihydrolipoyllysine + CO2 (R01700, EC 1.2.4.2). Catalysed by 2-oxoglutarate dehydrogenase E1 component: AHiyo8_56010.
5) [Dihydrolipoyllysine-residue succinyltransferase] S-succinyldihydrolipoyllysine <=> Succinyl-CoA + Enzyme N6-(dihydrolipoyl)lysine. Reaction R02570. No gene is listed for this step.
6) Enzyme N6-(dihydrolipoyl)lysine <=> Enzyme N6-(lipoyl)lysine. Reaction R07618 (AHiyo8_11290), as in step 4 of module M00307.
7) Succinyl-CoA <=> Succinate. ATP + Succinate + CoA <=> ADP + Orthophosphate + Succinyl-CoA (R00405, EC 6.2.1.5). Catalysed by succinyl-CoA synthetase alpha subunit: AHiyo8_22250; succinyl-CoA synthetase beta subunit: AHiyo8_22260.
8) Succinate <=> Fumarate. Quinone + Succinate <=> Hydroquinone + Fumarate (R02164, EC 1.3.5.1). Catalysed by succinate dehydrogenase flavoprotein subunit: AHiyo8_18330; succinate dehydrogenase iron-sulfur subunit: AHiyo8_18340; succinate dehydrogenase cytochrome b subunit: AHiyo8_18310; succinate dehydrogenase membrane anchor subunit: AHiyo8_18320.
9) Fumarate <=> (S)-Malate. (S)-Malate <=> Fumarate + H2O (R01082, EC 4.2.1.2). Catalysed by fumarate hydratase, class II: AHiyo8_17530.
10) (S)-Malate => Oxaloacetate. (S)-Malate + Quinone <=> Oxaloacetate + Hydroquinone (R00361, EC 1.1.5.4). Catalysed by malate dehydrogenase (quinone): AHiyo8_57620.

Further reactions
- Oxaloacetate => Phosphoenolpyruvate. GTP + Oxaloacetate <=> GDP + Phosphoenolpyruvate + CO2 (R00431, EC 4.1.1.32). Catalysed by phosphoenolpyruvate carboxykinase (GTP): AHiyo8_26770.
- Oxaloacetate => Phosphoenolpyruvate. ITP + Oxaloacetate <=> IDP + Phosphoenolpyruvate + CO2 (R00726, EC 4.1.1.32). Catalysed by phosphoenolpyruvate carboxykinase (GTP): AHiyo8_26770.
- Pyruvate => Oxaloacetate. ATP + Pyruvate + HCO3- <=> ADP + Orthophosphate + Oxaloacetate (R00344, EC 6.4.1.1). Catalysed by pyruvate carboxylase: AHiyo8_12240.

Modules complete in this genome
- Citrate cycle, first carbon oxidation, oxaloacetate => 2-oxoglutarate (M00010)
- Pyruvate oxidation, pyruvate => acetyl-CoA (M00307)
- Methylcitrate cycle (M00982)
